SRR9206473.asm1 (Gibbons-Lab/2021_microbiome_course_data): One carbon pool by folate
Organism: an organism or community that the file does not name
3 reactions and 4 genes.
The model file names no subsystems; reactions are grouped by the subsystem or pathway that their identifiers have in BiGG, VMH, KEGG or MetaCyc, so a group may be only a fragment of its pathway.

1. Dihydrofolate reductase (NAD+) (DHFR2i), EC 1.5.1.3
   7,8-Dihydrofolate + H+ + NADH -> NAD+ + 5,6,7,8-Tetrahydrofolate  (cytosol)
   Genes: k141_1218_173
   KEGG R00936; MetaNetX MNXR97402

2. Glycine cleavage complex (GCCb), EC 2.1.2.10
   S Aminomethyldihydrolipoylprotein CH6NS2X + 5,6,7,8-Tetrahydrofolate -> Dihydrolipolprotein H2S2X + 5,10-Methylenetetrahydrofolate + Ammonium  (cytosol)
   Genes: k141_4086_13 or (k141_4086_13 and k141_716_50)
   KEGG R04125; MetaNetX MNXR100068

3. FGFT_1
   N1-(5-Phospho-D-ribosyl)glycinamide + H2O + 5,10-Methenyltetrahydrofolate -> N2-Formyl-N1-(5-phospho-D-ribosyl)glycinamide + 2 H+ + 5,6,7,8-Tetrahydrofolate  (cytosol)
   Genes: k141_1930_19

Genes: k141_1218_173, k141_1930_19, k141_4086_13, k141_716_50